Pyrimidine catabolism in Carnobacterium maltaromaticum
Subsystem of Carnobacterium_maltaromaticum_A39_bc83_testmultiplegenomes (TheMEMOLab/SalmonMicrobialGenomeAtlas_SMGA), a genome-scale metabolic model of Carnobacterium maltaromaticum. It holds 14 reactions and 14 genes.

1. Cytosine Deaminase, EC 3.5.4.1
   cytosine + H2O + H+ => Ammonium + uracil  (cytosol)
   Genes: Carnobacterium_maltaromaticum_A39_bc83__testmultiplegenomes.RAST.CDS.2161 or Carnobacterium_maltaromaticum_A39_bc83__testmultiplegenomes.RAST.CDS.2162 or Carnobacterium_maltaromaticum_A39_bc83__testmultiplegenomes.RAST.CDS.543 or Carnobacterium_maltaromaticum_A39_bc83__testmultiplegenomes.RAST.CDS.1648

2. Pyrimidine-Nucleoside Phosphorylase (Uracil), EC 2.4.2.2, 2.4.2.3
   phosphate + Uridine <=> alpha-D-Ribose 1-phosphate + uracil  (cytosol)
   Genes: Carnobacterium_maltaromaticum_A39_bc83__testmultiplegenomes.RAST.CDS.3154

3. pyrimidine nucleoside phosphorylase cytosine
   cytosine + alpha-D-Ribose 1-phosphate <=> Cytidine + phosphate  (cytosol)
   Genes: Carnobacterium_maltaromaticum_A39_bc83__testmultiplegenomes.RAST.CDS.3154

4. Cytidine Deaminase, EC 3.5.4.5
   Cytidine + H2O + H+ => Ammonium + Uridine  (cytosol)
   Genes: Carnobacterium_maltaromaticum_A39_bc83__testmultiplegenomes.RAST.CDS.2013 or Carnobacterium_maltaromaticum_A39_bc83__testmultiplegenomes.RAST.CDS.3150

5. dCMP deaminase irreversible
   dCMP + H2O + H+ => dUMP + Ammonium  (cytosol)
   Genes: Carnobacterium_maltaromaticum_A39_bc83__testmultiplegenomes.RAST.CDS.1592

6. 5-Nucleotidase (dUMP), EC 3.1.3.5, 3.1.3.89
   dUMP + H2O => Deoxyuridine + phosphate  (cytosol)
   Genes: Carnobacterium_maltaromaticum_A39_bc83__testmultiplegenomes.RAST.CDS.215 or Carnobacterium_maltaromaticum_A39_bc83__testmultiplegenomes.RAST.CDS.214 or Carnobacterium_maltaromaticum_A39_bc83__testmultiplegenomes.RAST.CDS.4031 or Carnobacterium_maltaromaticum_A39_bc83__testmultiplegenomes.RAST.CDS.4030

7. DUTP Diphosphatase, EC 3.6.1.-, 3.6.1.23, 3.6.1.9
   dUTP + H2O => dUMP + H+ + Diphosphate  (cytosol)
   Genes: Carnobacterium_maltaromaticum_A39_bc83__testmultiplegenomes.RAST.CDS.376

8. 5-Methylcytosine aminohydrolase
   5-Methylcytosine + H2O + H+ => Ammonium + Thymine  (cytosol)
   Genes: Carnobacterium_maltaromaticum_A39_bc83__testmultiplegenomes.RAST.CDS.543 or Carnobacterium_maltaromaticum_A39_bc83__testmultiplegenomes.RAST.CDS.2161 or Carnobacterium_maltaromaticum_A39_bc83__testmultiplegenomes.RAST.CDS.2162 or Carnobacterium_maltaromaticum_A39_bc83__testmultiplegenomes.RAST.CDS.1648

9. Thymidine Phosphorylase, EC 2.4.2.2, 2.4.2.4
   phosphate + Thymidine <=> 2-Deoxy-D-ribose 1-phosphate + Thymine  (cytosol)
   Genes: Carnobacterium_maltaromaticum_A39_bc83__testmultiplegenomes.RAST.CDS.3154

10. 5-Nucleotidase (UMP), EC 3.1.3.5
   H2O + UMP => phosphate + Uridine  (cytosol)
   Genes: Carnobacterium_maltaromaticum_A39_bc83__testmultiplegenomes.RAST.CDS.4030 or Carnobacterium_maltaromaticum_A39_bc83__testmultiplegenomes.RAST.CDS.4031 or Carnobacterium_maltaromaticum_A39_bc83__testmultiplegenomes.RAST.CDS.215 or Carnobacterium_maltaromaticum_A39_bc83__testmultiplegenomes.RAST.CDS.214

11. 5-Nucleotidase (dCMP), EC 3.1.3.5, 3.1.3.89
   dCMP + H2O => Deoxycytidine + phosphate  (cytosol)
   Genes: (Carnobacterium_maltaromaticum_A39_bc83__testmultiplegenomes.RAST.CDS.4030 or Carnobacterium_maltaromaticum_A39_bc83__testmultiplegenomes.RAST.CDS.215 or Carnobacterium_maltaromaticum_A39_bc83__testmultiplegenomes.RAST.CDS.214 or Carnobacterium_maltaromaticum_A39_bc83__testmultiplegenomes.RAST.CDS.4031) or Carnobacterium_maltaromaticum_A39_bc83__testmultiplegenomes.RAST.CDS.3010

12. Deoxycytidine Deaminase, EC 3.5.4.5
   Deoxycytidine + H2O + H+ => Deoxyuridine + Ammonium  (cytosol)
   Genes: Carnobacterium_maltaromaticum_A39_bc83__testmultiplegenomes.RAST.CDS.3150 or Carnobacterium_maltaromaticum_A39_bc83__testmultiplegenomes.RAST.CDS.2013

13. 5-Nucleotidase (CMP), EC 3.1.3.5, 3.1.3.91
   CMP + H2O => Cytidine + phosphate  (cytosol)
   Genes: Carnobacterium_maltaromaticum_A39_bc83__testmultiplegenomes.RAST.CDS.4030 or Carnobacterium_maltaromaticum_A39_bc83__testmultiplegenomes.RAST.CDS.214 or Carnobacterium_maltaromaticum_A39_bc83__testmultiplegenomes.RAST.CDS.215 or Carnobacterium_maltaromaticum_A39_bc83__testmultiplegenomes.RAST.CDS.4031

14. 5-Nucleotidase (dTMP), EC 3.1.3.35, 3.1.3.5, 3.1.3.89
   dTMP + H2O => phosphate + Thymidine  (cytosol)
   Genes: Carnobacterium_maltaromaticum_A39_bc83__testmultiplegenomes.RAST.CDS.4030 or Carnobacterium_maltaromaticum_A39_bc83__testmultiplegenomes.RAST.CDS.4031 or Carnobacterium_maltaromaticum_A39_bc83__testmultiplegenomes.RAST.CDS.215 or Carnobacterium_maltaromaticum_A39_bc83__testmultiplegenomes.RAST.CDS.214

Genes: Carnobacterium_maltaromaticum_A39_bc83__testmultiplegenomes.RAST.CDS.2161, Carnobacterium_maltaromaticum_A39_bc83__testmultiplegenomes.RAST.CDS.2162, Carnobacterium_maltaromaticum_A39_bc83__testmultiplegenomes.RAST.CDS.543, Carnobacterium_maltaromaticum_A39_bc83__testmultiplegenomes.RAST.CDS.1648, Carnobacterium_maltaromaticum_A39_bc83__testmultiplegenomes.RAST.CDS.2013, Carnobacterium_maltaromaticum_A39_bc83__testmultiplegenomes.RAST.CDS.3150, Carnobacterium_maltaromaticum_A39_bc83__testmultiplegenomes.RAST.CDS.1592, Carnobacterium_maltaromaticum_A39_bc83__testmultiplegenomes.RAST.CDS.376, Carnobacterium_maltaromaticum_A39_bc83__testmultiplegenomes.RAST.CDS.215, Carnobacterium_maltaromaticum_A39_bc83__testmultiplegenomes.RAST.CDS.214, Carnobacterium_maltaromaticum_A39_bc83__testmultiplegenomes.RAST.CDS.4031, Carnobacterium_maltaromaticum_A39_bc83__testmultiplegenomes.RAST.CDS.4030, Carnobacterium_maltaromaticum_A39_bc83__testmultiplegenomes.RAST.CDS.3010, Carnobacterium_maltaromaticum_A39_bc83__testmultiplegenomes.RAST.CDS.3154